# Cardiolipin Biosynthesis CL(i-12:0/a-13:0/i-14:0/i-16:0) (SMP0049599, PW050507)

Organism: Homo sapiens
Category: Disease

## Summary
Cardiolipin (CL) is an important component of the inner mitochondrial membrane where it constitutes about 20% of the total lipid composition. It is essential for the optimal function of numerous enzymes that are involved in mitochondrial energy metabolism. (Wikipedia) Cardiolipin biosynthesis occurs mainly in the mitochondria, but there also exists an alternative synthesis route for CDP-diacylglycerol that takes place in the endoplasmic reticulum. This second route may supplement this pathway. All membrane-localized enzymes are coloured dark green in the image. First, dihydroxyacetone phosphate (or glycerone phosphate) from glycolysis is used by the cytosolic enzyme glycerol-3-phosphate dehydrogenase [NAD(+)] to synthesize sn-glycerol 3-phosphate. Second, the mitochondrial outer membrane enzyme glycerol-3-phosphate acyltransferase esterifies an acyl-group to the sn-1 position of sn-glycerol 3-phosphate to form 1-acyl-sn-glycerol 3-phosphate (lysophosphatidic acid or LPA). Third, the enzyme 1-acyl-sn-glycerol-3-phosphate acyltransferase converts LPA into phosphatidic acid (PA or 1,2-diacyl-sn-glycerol 3-phosphate) by esterifying an acyl-group to the sn-2 position of the glycerol backbone. PA is then transferred to the inner mitochondrial membrane to continue cardiolipin synthesis. Fourth, magnesium-dependent phosphatidate cytidylyltransferase catalyzes the conversion of PA into CDP-diacylglycerol. Fifth, CDP-diacylglycerol--glycerol-3-phosphate 3-phosphatidyltransferase synthesizes phosphatidylglycerophosphate (PGP). Sixth, phosphatidylglycerophosphatase and protein-tyrosine phosphatase dephosphorylates PGP to form phosphatidylglycerol (PG). Last, cardiolipin synthase catalyzes the synthesis of cardiolipin by transferring a phosphatidyl group from a second CDP-diacylglycerol to PG. It requires a divalent metal cation cofactor. Newly synthesized cardiolipins undergo remodeling, a process carried out by the enzyme tafazzin. A mutated tafazzin gene disrupts this post-synthetic remodeling and causes Barth syndrome (BTHS), an X-linked human disease (PMID: 16973164). BTHS patients seem to lack acyl specificity and consequently, many potential cardiolipin species can exist (PMID: 16226238).

## Proteins
Phosphatidate cytidylyltransferase 2 (CDS2, O95674); Cardiolipin synthase (CRLS1, Q9UJA2); CDP-diacylglycerol--glycerol-3-phosphate 3-phosphatidyltransferase, mitochondrial (PGS1, Q32NB8); Glycerol-3-phosphate acyltransferase 1, mitochondrial (GPAM, Q9HCL2); Glycerol-3-phosphate dehydrogenase [NAD(+)], cytoplasmic (GPD1, P21695); Phosphatidylglycerophosphatase and protein-tyrosine phosphatase 1 (PTPMT1, Q8WUK0); 1-acyl-sn-glycerol-3-phosphate acyltransferase epsilon (AGPAT5, Q9NUQ2)

## Metabolites
Anteisotridecanoyl-CoA; CDP-DG(i-12:0/a-13:0); CDP-DG(i-14:0/i-16:0); CL(i-12:0/a-13:0/i-14:0/i-16:0); Coenzyme A; Cytidine monophosphate; Cytidine triphosphate; Dihydroxyacetone phosphate; Glycerol 3-phosphate; Hydrogen Ion; Isododecanoyl-CoA; LPA(i-12:0/0:0); NAD; NADH; PA(i-12:0/a-13:0); PG(i-12:0/a-13:0); PGP(i-12:0/a-13:0); Phosphate; Pyrophosphate; Water

## Reactions
1. NADH + Dihydroxyacetone phosphate + Hydrogen Ion => NAD + Glycerol 3-phosphate; catalysed by Glycerol-3-phosphate dehydrogenase [NAD(+)], cytoplasmic (GPD1)
2. Isododecanoyl-CoA + Glycerol 3-phosphate => Coenzyme A + LPA(i-12:0/0:0); catalysed by Glycerol-3-phosphate acyltransferase 1, mitochondrial (GPAM)
3. LPA(i-12:0/0:0) + Anteisotridecanoyl-CoA => Coenzyme A + PA(i-12:0/a-13:0); catalysed by 1-acyl-sn-glycerol-3-phosphate acyltransferase epsilon (AGPAT5)
4. Cytidine triphosphate + PA(i-12:0/a-13:0) => CDP-DG(i-12:0/a-13:0) + Pyrophosphate; catalysed by Phosphatidate cytidylyltransferase 2 (CDS2); EC 2.7.7.41
5. CDP-DG(i-12:0/a-13:0) + Glycerol 3-phosphate => Cytidine monophosphate + PGP(i-12:0/a-13:0); catalysed by CDP-diacylglycerol--glycerol-3-phosphate 3-phosphatidyltransferase, mitochondrial (PGS1); EC 2.7.8.5
6. Water + PGP(i-12:0/a-13:0) => PG(i-12:0/a-13:0) + Phosphate; catalysed by Phosphatidylglycerophosphatase and protein-tyrosine phosphatase 1 (PTPMT1)
7. CDP-DG(i-14:0/i-16:0) + PG(i-12:0/a-13:0) => Cytidine monophosphate + CL(i-12:0/a-13:0/i-14:0/i-16:0); catalysed by Cardiolipin synthase (CRLS1)

## Linked pathways
Glycolysis via Dihydroxyacetone phosphate

## References
PMID 16678169, PMID 21173190, PMID 22409430, PMID 18238778, PMID 16460752, PMID 24549054, PMID 7772607, PMID 14702039, PMID 17974005